Tyrosine metabolism - Burkholderia cepacia GG4
KEGG pathway bct00350
Organism: Burkholderia cepacia GG4 (Prokaryotes > Bacteria > Betaproteobacteria > Burkholderia)
The steps and any description are KEGG's general ones. This genome's genes are matched to them by orthology.
Class: Metabolism > Amino acid metabolism

Tyrosine degradation, tyrosine => homogentisate (module M00044, complete in this genome)
1) L-Tyrosine <=> 3-(4-Hydroxyphenyl)pyruvate. L-Tyrosine + 2-Oxoglutarate <=> 3-(4-Hydroxyphenyl)pyruvate + L-Glutamate (R00734, EC 2.6.1.57, 2.6.1.9). Catalysed by histidinol-phosphate aminotransferase: GEM_0634, GEM_3096; aromatic-amino-acid transaminase: GEM_1205, GEM_1265, GEM_4282.
2) 3-(4-Hydroxyphenyl)pyruvate => Homogentisate. 3-(4-Hydroxyphenyl)pyruvate + Oxygen <=> Homogentisate + CO2 (R02521, EC 1.13.11.27). Catalysed by 4-hydroxyphenylpyruvate dioxygenase: GEM_0232, GEM_4236.
3) Homogentisate => 4-Maleylacetoacetate. Homogentisate + Oxygen <=> 4-Maleylacetoacetate (R02519, EC 1.13.11.5). Catalysed by homogentisate 1,2-dioxygenase: GEM_2708.
4) 4-Maleylacetoacetate <=> 4-Fumarylacetoacetate (R03181, EC 5.2.1.2). Catalysed by maleylacetoacetate isomerase: GEM_0629, GEM_4470.
5) 4-Fumarylacetoacetate => Acetoacetate + Fumarate. Acetoacetate + Fumarate <=> 4-Fumarylacetoacetate + H2O (R01364, EC 3.7.1.2). Catalysed by fumarylacetoacetase: GEM_2707; fumarylacetoacetate (FAA) hydrolase: GEM_0525.

Homoprotocatechuate degradation, homoprotocatechuate => 2-oxohept-3-enedioate (module M00533, complete in this genome)
1) 3,4-Dihydroxyphenylacetate <=> 2-Hydroxy-5-carboxymethylmuconate semialdehyde. 3,4-Dihydroxyphenylacetate + Oxygen <=> 2-Hydroxy-5-carboxymethylmuconate semialdehyde (R03303, EC 1.13.11.15). Catalysed by 3,4-dihydroxyphenylacetate 2,3-dioxygenase: GEM_4386.
2) 2-Hydroxy-5-carboxymethylmuconate semialdehyde <=> 5-Carboxymethyl-2-hydroxymuconate. 2-Hydroxy-5-carboxymethylmuconate semialdehyde + NAD+ + H2O <=> 5-Carboxymethyl-2-hydroxymuconate + NADH + H+ (R04418, EC 1.2.1.60). Catalysed by 5-carboxymethyl-2-hydroxymuconic-semialdehyde dehydrogenase: GEM_4387.
3) 5-Carboxymethyl-2-hydroxymuconate <=> 5-Carboxy-2-oxohept-3-enedioate (R04379, EC 5.3.3.10). Catalysed by 5-carboxymethyl-2-hydroxymuconate isomerase: GEM_4385.
4) 5-Carboxy-2-oxohept-3-enedioate => 2-Hydroxyhepta-2,4-dienedioate. 5-Carboxy-2-oxohept-3-enedioate <=> 2-Hydroxyhepta-2,4-dienedioate + CO2 (R04380, EC 4.1.1.68). Catalysed by 5-oxopent-3-ene-1,2,5-tricarboxylate decarboxylase / 2-hydroxyhepta-2,4-diene-1,7-dioate isomerase: GEM_4388, GEM_4389.
5) 2-Hydroxyhepta-2,4-dienedioate <=> 2-Oxohept-3-enedioate. 2-Oxohept-3-enedioate <=> 2-Hydroxyhepta-2,4-dienedioate (R04134, EC 5.3.3.-). Catalysed by 5-oxopent-3-ene-1,2,5-tricarboxylate decarboxylase / 2-hydroxyhepta-2,4-diene-1,7-dioate isomerase: GEM_4388, GEM_4389.

Further reactions
* 3,4-Dihydroxyphenylacetaldehyde => 3,4-Dihydroxyphenylacetate. 3,4-Dihydroxyphenylacetaldehyde + NAD+ + H2O <=> 3,4-Dihydroxyphenylacetate + NADH + H+ (R03300, EC 1.2.1.39). Catalysed by phenylacetaldehyde dehydrogenase: GEM_3682, GEM_5083, GEM_5541.
* Tyramine => 4-Hydroxyphenylacetaldehyde. Tyramine + H2O + Oxygen <=> 4-Hydroxyphenylacetaldehyde + Ammonia + Hydrogen peroxide (R02382, EC 1.4.3.4). Catalysed by monoamine oxidase: GEM_5461, GEM_5472.
* 4-Hydroxyphenylacetaldehyde <=> 4-Hydroxyphenylacetate. 4-Hydroxyphenylacetaldehyde + NAD+ + H2O <=> 4-Hydroxyphenylacetate + NADH + H+ (R02695, EC 1.2.1.39). Catalysed by phenylacetaldehyde dehydrogenase: GEM_3682, GEM_5083, GEM_5541.
* 2,5-Dihydroxybenzoate => Maleylpyruvate. 2,5-Dihydroxybenzoate + Oxygen <=> Maleylpyruvate (R02656, EC 1.13.11.4). Catalysed by gentisate 1,2-dioxygenase: GEM_4472.
* 3-Fumarylpyruvate => Pyruvate + Fumarate. 3-Fumarylpyruvate + H2O <=> Fumarate + Pyruvate (R01085, EC 3.7.1.20). Catalysed by fumarylpyruvate hydrolase: GEM_3945, GEM_4471.
* 4-Hydroxyphenylacetate => 3,4-Dihydroxyphenylacetate. 4-Hydroxyphenylacetate + Oxygen + NADH + H+ <=> 3,4-Dihydroxyphenylacetate + NAD+ + H2O (R02698, EC 1.14.14.9). Catalysed by 4-hydroxyphenylacetate 3-monooxygenase: GEM_5625.
* 2-Hydroxyhepta-2,4-dienedioate => 2,4-Dihydroxyhept-2-enedioate. 2-Hydroxyhepta-2,4-dienedioate + H2O <=> 2,4-Dihydroxyhept-2-enedioate (R06897, EC 4.2.1.-). Catalysed by 2-oxo-hept-3-ene-1,7-dioate hydratase: GEM_4384.
* 2,4-Dihydroxyhept-2-enedioate => Succinate semialdehyde. Succinate semialdehyde + Pyruvate <=> 2,4-Dihydroxyhept-2-enedioate (R01647, EC 4.1.2.52). Catalysed by 4-hydroxy-2-oxoheptanedioate aldolase: GEM_4383.
* Succinate semialdehyde => Succinate. Succinate semialdehyde + NAD+ + H2O <=> Succinate + NADH + H+ (R00713, EC 1.2.1.16). Catalysed by succinate-semialdehyde dehydrogenase / glutarate-semialdehyde dehydrogenase: GEM_4220, GEM_5846.
* Succinate semialdehyde => Succinate. Succinate semialdehyde + NADP+ + H2O <=> Succinate + NADPH + H+ (R00714, EC 1.2.1.16, 1.2.1.79). Catalysed by succinate-semialdehyde dehydrogenase / glutarate-semialdehyde dehydrogenase: GEM_4220, GEM_5846.
* 2-Oxohept-3-enedioate => 2,4-Dihydroxyhept-2-enedioate. 2-Oxohept-3-enedioate + H2O <=> 2,4-Dihydroxyhept-2-enedioate (R04132, EC 4.2.1.-). Catalysed by 2-oxo-hept-3-ene-1,7-dioate hydratase: GEM_4384.
* Dopamine => 3,4-Dihydroxyphenylacetaldehyde. Dopamine + H2O + Oxygen <=> 3,4-Dihydroxyphenylacetaldehyde + Ammonia + Hydrogen peroxide (R04300, EC 1.4.3.4). Catalysed by monoamine oxidase: GEM_5461, GEM_5472.
* 3-Methoxytyramine => 3-Methoxy-4-hydroxyphenylacetaldehyde. 3-Methoxytyramine + H2O + Oxygen <=> 3-Methoxy-4-hydroxyphenylacetaldehyde + Hydrogen peroxide + Ammonia (R04890, EC 1.4.3.4). Catalysed by monoamine oxidase: GEM_5461, GEM_5472.
* L-Noradrenaline => 3,4-Dihydroxymandelaldehyde. L-Noradrenaline + H2O + Oxygen <=> 3,4-Dihydroxymandelaldehyde + Ammonia + Hydrogen peroxide (R02532, EC 1.4.3.4). Catalysed by monoamine oxidase: GEM_5461, GEM_5472.
* L-Normetanephrine => 3-Methoxy-4-hydroxyphenylglycolaldehyde. L-Normetanephrine + H2O + Oxygen <=> 3-Methoxy-4-hydroxyphenylglycolaldehyde + Ammonia + Hydrogen peroxide (R04893, EC 1.4.3.4). Catalysed by monoamine oxidase: GEM_5461, GEM_5472.
* L-Adrenaline => 3,4-Dihydroxymandelaldehyde. L-Adrenaline + H2O + Oxygen <=> 3,4-Dihydroxymandelaldehyde + Methylamine + Hydrogen peroxide (R02919, EC 1.4.3.4). Catalysed by monoamine oxidase: GEM_5461, GEM_5472.
* L-Metanephrine => 3-Methoxy-4-hydroxyphenylglycolaldehyde. L-Metanephrine + H2O + Oxygen <=> 3-Methoxy-4-hydroxyphenylglycolaldehyde + Hydrogen peroxide + Methylamine (R04894, EC 1.4.3.4). Catalysed by monoamine oxidase: GEM_5461, GEM_5472.
* 3-Hydroxyphenylacetate => 3,4-Dihydroxyphenylacetate. 3-Hydroxyphenylacetate + Oxygen + NADH + H+ <=> 3,4-Dihydroxyphenylacetate + NAD+ + H2O (R03299, EC 1.14.14.9). Catalysed by 4-hydroxyphenylacetate 3-monooxygenase: GEM_5625.
* (R)-3-(4-Hydroxyphenyl)lactate <=> 3-(4-Hydroxyphenyl)pyruvate. (R)-3-(4-Hydroxyphenyl)lactate + NAD+ <=> 3-(4-Hydroxyphenyl)pyruvate + NADH + H+ (R03337, EC 1.1.1.237). Catalysed by hydroxycarboxylate dehydrogenase B: GEM_3531.
* (R)-3-(4-Hydroxyphenyl)lactate <=> 3-(4-Hydroxyphenyl)pyruvate. (R)-3-(4-Hydroxyphenyl)lactate + NADP+ <=> 3-(4-Hydroxyphenyl)pyruvate + NADPH + H+ (R03339, EC 1.1.1.237). Catalysed by hydroxycarboxylate dehydrogenase B: GEM_3531.
* 3,4-Dihydroxyphenylethyleneglycol <=> 3,4-Dihydroxymandelaldehyde. 3,4-Dihydroxyphenylethyleneglycol + NAD+ <=> 3,4-Dihydroxymandelaldehyde + NADH + H+ (R04880, EC 1.1.1.1). Catalysed by alcohol dehydrogenase: GEM_1655.

Modules complete in this genome
* Tyrosine degradation, tyrosine => homogentisate (M00044)
* Homoprotocatechuate degradation, homoprotocatechuate => 2-oxohept-3-enedioate (M00533)
